One subsystem of Dickeya_0 (cgj-tang/MAMBO_MCMC_run), a genome-scale metabolic model of Dickeya parazeae Ech586: 3 reactions and 7 genes.
The model file names no subsystems; reactions are grouped by the subsystem or pathway that their identifiers have in BiGG, VMH, KEGG or MetaCyc, so a group may be only a fragment of its pathway.

1. 4-hydroxy-5-phenyltetrahydro-1,3-oxazin-2-one:NAD+ oxidoreductase, EC 1.1.1.1
   NAD + 4-Hydroxy-5-phenyltetrahydro-1,3-oxazin-2-one <=> NADH + H+ + 5-Phenyl-1,3-oxazinane-2,4-dione  (cytosol_0)
   Genes: (fig|590409.4.peg.2159) or (fig|590409.4.peg.2665) or (fig|590409.4.peg.1837) or (fig|590409.4.peg.2873) or (fig|590409.4.peg.3526) or (fig|590409.4.peg.2696) or (fig|590409.4.peg.3450)

2. alcophosphamide:NAD+ oxidoreductase, EC 1.1.1.1
   NADH + H+ + Aldophosphamide <=> NAD + Alcophosphamide  (cytosol_0)
   Genes: (fig|590409.4.peg.3450) or (fig|590409.4.peg.2696) or (fig|590409.4.peg.3526) or (fig|590409.4.peg.2873) or (fig|590409.4.peg.1837) or (fig|590409.4.peg.2665) or (fig|590409.4.peg.2159)

3. 2-phenyl-1,3-propanediol monocarbamate:NAD+ oxidoreductase, EC 1.1.1.1
   NAD + 2-Phenyl-1,3-propanediol monocarbamate <=> NADH + H+ + 3-Carbamoyl-2-phenylpropionaldehyde  (cytosol_0)
   Genes: (fig|590409.4.peg.2665) or (fig|590409.4.peg.1837) or (fig|590409.4.peg.2159) or (fig|590409.4.peg.2696) or (fig|590409.4.peg.3450) or (fig|590409.4.peg.2873) or (fig|590409.4.peg.3526)

Subsystem: Drug metabolism - cytochrome P450